A KEGG organism pathway
Organism: Citrobacter freundii CFNIH1 (Prokaryotes > Bacteria > Enterobacteria > Citrobacter)
Projected from a reference pathway through KEGG orthologs, so not all of it need apply to this organism.

## Reaction sequence 1
1) Nitrate => Nitrite. Nitrite + Acceptor + H2O <=> Nitrate + Reduced acceptor (R00798, EC 1.7.99.-). Catalysed by nitrate reductase / nitrite oxidoreductase, alpha subunit: narZ (CFNIH1_17975), narZ (CFNIH1_19445); nitrate reductase / nitrite oxidoreductase, beta subunit: narH (CFNIH1_17980), narH (CFNIH1_19440); nitrate reductase gamma subunit: narI (CFNIH1_17990), narI (CFNIH1_19430); nitrate reductase (cytochrome): CFNIH1_22640; nitrate reductase (cytochrome), electron transfer subunit: napB (CFNIH1_22625). Alternatively: Nitrate + Hydroquinone <=> Nitrite + Quinone + H2O (R09497, EC 1.7.5.1). Catalysed by nitrate reductase / nitrite oxidoreductase, alpha subunit: narZ; nitrate reductase / nitrite oxidoreductase, beta subunit: narH; nitrate reductase gamma subunit: narI. Alternatively: 2 Ferrocytochrome + Nitrate <=> 2 Ferricytochrome + Nitrite + H2O (R03071, EC 1.9.6.1). Catalysed by nitrate reductase (cytochrome): CFNIH1_22640.
2) Nitrite => Ammonia. Ammonia + 3 NAD+ + 2 H2O <=> Nitrite + 3 NADH + 3 H+ (R00787, EC 1.7.1.15). Catalysed by nitrite reductase (NADH) large subunit: CFNIH1_04565; nitrite reductase (NADH) small subunit: nirD (CFNIH1_04570). Alternatively: Ammonia + 2 H2O + 6 Ferricytochrome c <=> Nitrite + 6 Ferrocytochrome c + 6 H+ (R05712, EC 1.7.2.2). Catalysed by nitrite reductase (cytochrome c-552): nrfA (CFNIH1_08020).

Name of this pathway: Nitrogen cycle - Citrobacter freundii CFNIH1
KEGG pathway cfd01310
Class: Pathway map

## Modules complete in this genome
* Dissimilatory nitrate reduction, nitrate => ammonia (M00530)
